# Biosynthesis of nucleotide sugars - Aurantivibrio infirmus 4NH20-0068
KEGG pathway aif01250
Organism: Aurantivibrio infirmus 4NH20-0068
Projected from a reference pathway through KEGG orthologs, so not all of it need apply to this organism.
Only part of this genome's gene assignments is listed here.
Class: Pathway map

[Reactions]
* alpha-D-Glucosamine 1-phosphate => N-Acetyl-alpha-D-glucosamine 1-phosphate. Acetyl-CoA + alpha-D-Glucosamine 1-phosphate <=> CoA + N-Acetyl-alpha-D-glucosamine 1-phosphate (R05332, EC 2.3.1.157). Catalysed by bifunctional UDP-N-acetylglucosamine pyrophosphorylase / glucosamine-1-phosphate N-acetyltransferase: glmU (NBRC116181_35870).
* N-Acetyl-alpha-D-glucosamine 1-phosphate => UDP-N-acetyl-alpha-D-glucosamine. UTP + N-Acetyl-alpha-D-glucosamine 1-phosphate <=> Diphosphate + UDP-N-acetyl-alpha-D-glucosamine (R00416, EC 2.7.7.23). Catalysed by bifunctional UDP-N-acetylglucosamine pyrophosphorylase / glucosamine-1-phosphate N-acetyltransferase: glmU.
